NAD metabolism in Streptococcus agalactiae LMG 15090
Subsystem of AGORA2 Streptococcus agalactiae LMG 15090, a genome-scale metabolic model of Streptococcus agalactiae LMG 15090, version 2.01. It holds 14 reactions and 16 genes.

reaction | equation | compartment | EC | gene rule | PMID
NADK: NAD Kinase | ATP + NAD+ => ADP + H+ + NADP+ | cytosol | 2.7.1.23 | SAG0086_RS111320 | -
NADK2: NAD kinase (dTTP) | dTTP + NAD+ => dTDP + H+ + NADP+ | cytosol | 2.7.1.23 | SAG0086_RS111320 | -
NMNAT: nicotinamide-nucleotide adenylyltransferase | ATP + H+ + NMN => NAD+ + Diphosphate | cytosol | 2.7.7.1, 2.7.7.18 | SAG0086_RS116655 | -
NMNPH: NMN phosphatase | ADP + H+ + NMN => ATP + N-Ribosylnicotinamide | cytosol | 3.1.3.2 | SAG0086_RS111740 | -
PNP: Purine-Nucleoside Phosphorylase | phosphate + N-Ribosylnicotinamide <=> H+ + Nicotinamide + alpha-D-Ribose 1-phosphate | cytosol | 2.4.2.-, 2.4.2.1 | (SAG0086_RS110880 or SAG0086_RS110890) or SAG0086_RS110880 or (WP_000173383.1 or deoD [WP_000022113.1]) | -
NNAM: nicotinamidase | H2O + Nicotinamide => Nicotinate + Ammonium | cytosol | 3.5.1.19 | SAG0086_RS118390 | -
NAPRT: NAPRTase | H+ + Nicotinate + 5-Phospho-alpha-D-ribose 1-diphosphate => Nicotinate D-ribonucleotide + Diphosphate | cytosol | 2.4.2.11 | SAG0086_RS115740 or QOR44_RS01680 [WP_000276183.1] | -
NNATr: Nicotinate-Nucleotide Adenylyltransferase | ATP + H+ + Nicotinate D-ribonucleotide => Deamino-NAD+ + Diphosphate | cytosol | 2.7.7.1, 2.7.7.18 | 1105276.3.892_4.peg | -
NADS1: NAD synthase (nh3) | ATP + Deamino-NAD+ + Ammonium => AMP + H+ + NAD+ + Diphosphate | cytosol | 6.3.1.5, 6.3.5.1 | 1105276.3.1085.peg | -
NADS2: NAD Synthase (Glutamine-Hydrolysing) | ATP + Deamino-NAD+ + L-glutamine + H2O => AMP + L-glutamate + H+ + NAD+ + Diphosphate | cytosol | 6.3.5.1 | WP_001042263.1 | -
NNDMBRT: Nicotinate-nucleotide dimethylbenzimidazole phosphoribosyltransferase | 5,6-Dimethylbenzimidazole + Nicotinate D-ribonucleotide => N1-(5-Phospho-alpha-D-ribosyl)-5,6-dimethylbenzimidazole + H+ + Nicotinate | cytosol | 2.4.2.21 | - | -
NP1_r: nucleotide phosphatase | H+ + Nicotinate + alpha-D-Ribose 1-phosphate <=> Nicotinate D-ribonucleoside + phosphate | cytosol | 2.4.2.1 | (SAG0086_RS110880 or SAG0086_RS110890) or (deoD [WP_000022113.1] or WP_000173383.1) | -
NT5C: Nicotinate D-Ribonucleotide Phosphohydrolase | H2O + Nicotinate D-ribonucleotide => Nicotinate D-ribonucleoside + phosphate | cytosol | 3.1.3.-, 3.1.3.5 | SAG0086_RS112565 | -
NPR: NADH peroxidase | Hydrogen peroxide + H+ + NADH => 2 H2O + NAD+ | cytosol | - | (SAG0086_RS115835 or SAG0086_RS112805) or (SAG0086_RS112805 or SAG0086_RS115835) | -